A KEGG organism pathway
Organism: Methylomagnum ishizawai (Prokaryotes > Bacteria > other Gammaproteobacteria > Methylomagnum)
Genes are placed on KEGG's reference pathway by orthology. The organism may not use every step.

Reactions:
  trans-Cinnamate => cis-3-(3-Carboxyethenyl)-3,5-cyclohexadiene-1,2-diol. trans-Cinnamate + Oxygen + NADH + H+ <=> cis-3-(3-Carboxyethenyl)-3,5-cyclohexadiene-1,2-diol + NAD+ (R06783, EC 1.14.12.19). Catalysed by 3-phenylpropionate/trans-cinnamate dioxygenase ferredoxin component: nirD_3 (MishRS11D_15870).
  Phenol => 4-Hydroxybenzoate. 4-Hydroxybenzoate <=> Phenol + CO2 (R01238, EC 4.1.1.61). Catalysed by flavin prenyltransferase: ubiX (MishRS11D_11860).
  Methane => Methanol. Methane + Oxygen + NADH + H+ <=> Methanol + NAD+ + H2O (R01142, EC 1.14.13.25). Catalysed by methane monooxygenase component A alpha chain: MishRS11D_39930; methane monooxygenase component A beta chain: MishRS11D_39920; methane monooxygenase component A gamma chain: MishRS11D_39900; methane monooxygenase regulatory protein B: MishRS11D_39910; methane monooxygenase component C: ascD (MishRS11D_39880); methane monooxygenase component D: MishRS11D_39890.
  Phenylpropanoate => cis-3-(Carboxy-ethyl)-3,5-cyclo-hexadiene-1,2-diol. Phenylpropanoate + Oxygen + NADH + H+ <=> cis-3-(Carboxy-ethyl)-3,5-cyclo-hexadiene-1,2-diol + NAD+ (R06782, EC 1.14.12.19). Catalysed by 3-phenylpropionate/trans-cinnamate dioxygenase ferredoxin component: nirD_3.

Name of this pathway: Degradation of aromatic compounds - Methylomagnum ishizawai
KEGG pathway misz01220
Class: Pathway map

Modules complete in this genome:
  Methane oxidation, methanotroph, methane => formaldehyde (M00174)
